Purine and Pyrimidine Biosynthesis in Mageeibacillus indolicus UPII9 5
Subsystem of EMBL GEMs Mageeibacillus indolicus UPII9 5, a genome-scale metabolic model of Mageeibacillus indolicus UPII9 5. It holds 11 reactions and 12 genes.
The model file names no subsystems; reactions are grouped by the subsystem or pathway that their identifiers have in BiGG, VMH, KEGG or MetaCyc, so a group may be only a fragment of its pathway.

1. Phosphoribosylaminoimidazole carboxylase (AIRC2), EC 6.3.4.18
   5-amino-1-(5-phospho-D-ribosyl)imidazole + ATP + Bicarbonate -> 5-phosphoribosyl-5-carboxyaminoimidazole + ADP + H+ + Phosphate  (cytosol)
   Genes: WP_012993500.1

2. Phosphoribosylaminoimidazole carboxylase (mutase rxn) (AIRC3), EC 5.4.99.18
   5-amino-1-(5-phospho-D-ribosyl)imidazole-4-carboxylate <-> 5-phosphoribosyl-5-carboxyaminoimidazole  (cytosol)
   Genes: WP_012993500.1

3. Aspartate carbamoyltransferase (ASPCT), EC 2.1.3.2
   L-Aspartate + Carbamoyl phosphate -> N-Carbamoyl-L-aspartate + H+ + Phosphate  (cytosol)
   Genes: WP_012993886.1 and WP_012993887.1

4. Dihydroorotase (DHORTS), EC 3.5.2.3
   (S)-Dihydroorotate + H2O <-> N-Carbamoyl-L-aspartate + H+  (cytosol)
   Genes: WP_012993580.1

5. Dihydoorotic acid dehydrogenase  irreversible (DHORDi), EC 1.3.99.11
   (S)-Dihydroorotate + O2 -> Hydrogen peroxide + Orotate  (cytosol)
   Genes: WP_049779005.1 and WP_049779031.1

6. Orotate phosphoribosyltransferase (ORPT), EC 2.4.2.10
   Orotidine 5'-phosphate + Diphosphate <-> Orotate + 5-Phospho-alpha-D-ribose 1-diphosphate  (cytosol)
   Genes: WP_012993576.1

7. IMP dehydrogenase (IMPD), EC 1.1.1.205
   H2O + IMP + Nicotinamide adenine dinucleotide -> H+ + Nicotinamide adenine dinucleotide - reduced + Xanthosine 5'-phosphate  (cytosol)
   Genes: WP_012993353.1

8. GMP synthase (GMPS), EC 6.3.5.2
   ATP + Ammonium + Xanthosine 5'-phosphate -> AMP + GMP + 2 H+ + Diphosphate  (cytosol)
   Genes: WP_012993240.1

9. Guanylate kinase  GMPdATP (GK2), EC 2.7.4.8
   DATP + GMP <-> DADP + GDP  (cytosol)
   Genes: WP_012992882.1

10. GMP synthase (GMPS2), EC 6.3.5.2
   ATP + L-Glutamine + H2O + Xanthosine 5'-phosphate -> AMP + L-Glutamate + GMP + 2 H+ + Diphosphate  (cytosol)
   Genes: WP_012993240.1 or WP_041705852.1

11. Orotidine-5'-phosphate decarboxylase (OMPDC), EC 4.1.1.23
   H+ + Orotidine 5'-phosphate -> CO2 + UMP  (cytosol)
   Genes: WP_012993577.1

Genes: WP_012993500.1, WP_012993886.1, WP_012993887.1, WP_049779005.1, WP_049779031.1, WP_012993580.1, WP_012992882.1, WP_012993240.1, WP_041705852.1, WP_012993353.1, WP_012993577.1, WP_012993576.1